A KEGG organism pathway
Organism: Rhizobium laguerreae (Prokaryotes > Bacteria > Alphaproteobacteria > Rhizobium)
Genes are placed on KEGG's reference pathway by orthology. The organism may not use every step.

## Reaction sequence 1
1) D-Fructose 6-phosphate => D-Glucosamine 6-phosphate. L-Glutamine + D-Fructose 6-phosphate <=> L-Glutamate + D-Glucosamine 6-phosphate (R00768, EC 2.6.1.16). Catalysed by glutamine---fructose-6-phosphate transaminase (isomerizing): glmS (RlegWSM1455_02155), glmS (RlegWSM1455_09595), RlegWSM1455_20735, RlegWSM1455_24770, glmS (RlegWSM1455_27370).
2) D-Glucosamine 6-phosphate => alpha-D-Glucosamine 1-phosphate. alpha-D-Glucosamine 1-phosphate <=> D-Glucosamine 6-phosphate (R02060, EC 5.4.2.10). Catalysed by phosphoglucosamine mutase: glmM (RlegWSM1455_17665).
3) alpha-D-Glucosamine 1-phosphate => N-Acetyl-alpha-D-glucosamine 1-phosphate. Acetyl-CoA + alpha-D-Glucosamine 1-phosphate <=> CoA + N-Acetyl-alpha-D-glucosamine 1-phosphate (R05332, EC 2.3.1.157). Catalysed by bifunctional UDP-N-acetylglucosamine pyrophosphorylase / glucosamine-1-phosphate N-acetyltransferase: glmU (RlegWSM1455_09590).
4) N-Acetyl-alpha-D-glucosamine 1-phosphate => UDP-N-acetyl-alpha-D-glucosamine. UTP + N-Acetyl-alpha-D-glucosamine 1-phosphate <=> Diphosphate + UDP-N-acetyl-alpha-D-glucosamine (R00416, EC 2.7.7.23). Catalysed by bifunctional UDP-N-acetylglucosamine pyrophosphorylase / glucosamine-1-phosphate N-acetyltransferase: glmU.
5) UDP-N-acetyl-alpha-D-glucosamine => UDP-N-acetyl-3-(1-carboxyvinyl)-D-glucosamine. Phosphoenolpyruvate + UDP-N-acetyl-alpha-D-glucosamine <=> UDP-N-acetyl-3-(1-carboxyvinyl)-D-glucosamine + Orthophosphate (R00660, EC 2.5.1.7). Catalysed by UDP-N-acetylglucosamine 1-carboxyvinyltransferase: murA (RlegWSM1455_01240).
6) UDP-N-acetyl-3-(1-carboxyvinyl)-D-glucosamine => UDP-N-acetylmuramate. UDP-N-acetylmuramate + NAD+ <=> UDP-N-acetyl-3-(1-carboxyvinyl)-D-glucosamine + NADH + H+ (R03191, EC 1.3.1.98). Catalysed by UDP-N-acetylmuramate dehydrogenase: murB (RlegWSM1455_14365). Alternatively: UDP-N-acetylmuramate + NADP+ <=> UDP-N-acetyl-3-(1-carboxyvinyl)-D-glucosamine + NADPH + H+ (R03192, EC 1.3.1.98). Catalysed by UDP-N-acetylmuramate dehydrogenase: murB.

## Reaction sequence 2
1) alpha-D-Glucose => alpha-D-Glucose 6-phosphate. ATP + alpha-D-Glucose <=> ADP + alpha-D-Glucose 6-phosphate (R01786, EC 2.7.1.2). Catalysed by glucokinase: RlegWSM1455_22560; glucokinase: RlegWSM1455_24090.
2) alpha-D-Glucose 6-phosphate => D-Glucose 1-phosphate. D-Glucose 1-phosphate <=> alpha-D-Glucose 6-phosphate (R00959, EC 5.4.2.2). Catalysed by phosphoglucomutase: RlegWSM1455_18455.
3) D-Glucose 1-phosphate => UDP-glucose. UTP + D-Glucose 1-phosphate <=> Diphosphate + UDP-glucose (R00289, EC 2.7.7.9). Catalysed by UTP--glucose-1-phosphate uridylyltransferase: galU (RlegWSM1455_18265).

## Reaction sequence 3
1) UDP-glucose => UDP-glucuronate. UDP-glucose + H2O + 2 NAD+ <=> UDP-glucuronate + 2 NADH + 2 H+ (R00286, EC 1.1.1.22). Catalysed by UDPglucose 6-dehydrogenase: RlegWSM1455_16250.
2) UDP-glucuronate => UDP-D-xylose. UDP-glucuronate <=> UDP-D-xylose + CO2 (R01384, EC 4.1.1.35). Catalysed by UDP-glucuronate decarboxylase: RlegWSM1455_00975, RlegWSM1455_16045, RlegWSM1455_21830, RlegWSM1455_22165, RlegWSM1455_32100.
3) UDP-D-xylose <=> UDP-L-arabinose. UDP-L-arabinose <=> UDP-D-xylose (R01473, EC 5.1.3.5). Catalysed by UDP-arabinose 4-epimerase: galE (RlegWSM1455_00970), galE (RlegWSM1455_21835).

## Reaction sequence 4
1) UDP-N-acetyl-alpha-D-glucosamine => UDP-2-acetamido-4-dehydro-2,6-dideoxyglucose. UDP-N-acetyl-alpha-D-glucosamine <=> UDP-2-acetamido-4-dehydro-2,6-dideoxyglucose + H2O (R10266, EC 4.2.1.135). Catalysed by UDP-N-acetylglucosamine 4,6-dehydratase: RlegWSM1455_31665.
2) UDP-2-acetamido-4-dehydro-2,6-dideoxyglucose => UDP-2-acetamido-2,6-dideoxy-alpha-D-glucose. UDP-2-acetamido-4-dehydro-2,6-dideoxyglucose + NADPH + H+ <=> UDP-2-acetamido-2,6-dideoxy-alpha-D-glucose + NADP+ (R12556, EC 1.1.1.426). Catalysed by UDP-N-acetyl-alpha-D-quinovosamine dehydrogenase: RlegWSM1455_14360. Alternatively: UDP-2-acetamido-4-dehydro-2,6-dideoxyglucose + NADH + H+ <=> UDP-2-acetamido-2,6-dideoxy-alpha-D-glucose + NAD+ (R12760, EC 1.1.1.426). Catalysed by UDP-N-acetyl-alpha-D-quinovosamine dehydrogenase: RlegWSM1455_14360.

## Reaction sequence 5
1) GDP-mannose => GDP-4-dehydro-6-deoxy-D-mannose. GDP-mannose <=> GDP-4-dehydro-6-deoxy-D-mannose + H2O (R00888, EC 4.2.1.47). Catalysed by GDPmannose 4,6-dehydratase: gmd (RlegWSM1455_02165), gmd (RlegWSM1455_32040).
2) GDP-4-dehydro-6-deoxy-D-mannose => GDP-L-fucose. GDP-L-fucose + NADP+ <=> GDP-4-dehydro-6-deoxy-D-mannose + NADPH + H+ (R05692, EC 1.1.1.271). Catalysed by GDP-L-fucose synthase: RlegWSM1455_02170, RlegWSM1455_32035.

## Reaction sequence 6 (genes listed for only part of it)
1) D-Fructose 6-phosphate <=> D-Mannose 6-phosphate. Reaction R00772. No gene is listed for this step.
2) D-Mannose 6-phosphate <=> D-Mannose 1-phosphate (R01818, EC 5.4.2.8). Catalysed by phosphomannomutase: RlegWSM1455_16285.
3) D-Mannose 1-phosphate => GDP-mannose. GTP + D-Mannose 1-phosphate <=> Diphosphate + GDP-mannose (R00885, EC 2.7.7.13). Catalysed by mannose-1-phosphate guanylyltransferase: RlegWSM1455_16290.
4) GDP-mannose => GDP-4-dehydro-6-deoxy-D-mannose. Reaction R00888 (gmd), as in step 1 of reaction sequence 5.
5) GDP-4-dehydro-6-deoxy-D-mannose => GDP-4-amino-4,6-dideoxy-alpha-D-mannose. GDP-4-amino-4,6-dideoxy-alpha-D-mannose + 2-Oxoglutarate <=> GDP-4-dehydro-6-deoxy-D-mannose + L-Glutamate (R10460, EC 2.6.1.102). Catalysed by perosamine synthetase: RlegWSM1455_22875.

## Reaction sequence 7 (genes listed for only part of it)
1) D-Ribulose 5-phosphate => D-Arabinose 5-phosphate. D-Arabinose 5-phosphate <=> D-Ribulose 5-phosphate (R01530, EC 5.3.1.13). Catalysed by arabinose-5-phosphate isomerase: RlegWSM1455_18255.
2) D-Arabinose 5-phosphate => 3-Deoxy-D-manno-octulosonate 8-phosphate. 3-Deoxy-D-manno-octulosonate 8-phosphate + Orthophosphate <=> Phosphoenolpyruvate + D-Arabinose 5-phosphate + H2O (R03254, EC 2.5.1.55). Catalysed by 2-dehydro-3-deoxyphosphooctonate aldolase (KDO 8-P synthase): kdsA (RlegWSM1455_08965).
3) 3-Deoxy-D-manno-octulosonate 8-phosphate => 3-Deoxy-D-manno-octulosonate. Reaction R03350. No gene is listed for this step.
4) 3-Deoxy-D-manno-octulosonate => CMP-3-deoxy-D-manno-octulosonate. CTP + 3-Deoxy-D-manno-octulosonate <=> Diphosphate + CMP-3-deoxy-D-manno-octulosonate (R03351, EC 2.7.7.38). Catalysed by 3-deoxy-manno-octulosonate cytidylyltransferase (CMP-KDO synthetase): RlegWSM1455_22360.

## Reaction sequence 8 (genes listed for only part of it)
1) D-Glucose 1-phosphate => CDP-glucose. CTP + D-Glucose 1-phosphate <=> Diphosphate + CDP-glucose (R00956, EC 2.7.7.33). Catalysed by glucose-1-phosphate cytidylyltransferase: rfbF (RlegWSM1455_22900).
2) CDP-glucose => CDP-4-dehydro-6-deoxy-D-glucose. CDP-glucose <=> CDP-4-dehydro-6-deoxy-D-glucose + H2O (R02426, EC 4.2.1.45). Catalysed by CDP-glucose 4,6-dehydratase: rfbG (RlegWSM1455_22895).
3) CDP-4-dehydro-6-deoxy-D-glucose => CDP-4-dehydro-3,6-dideoxy-D-glucose. Reaction R03391 or R03392. No gene is listed for this step.
4) CDP-4-dehydro-3,6-dideoxy-D-glucose => CDP-3,6-dideoxy-D-glucose. Reaction R04265. No gene is listed for this step.
5) CDP-3,6-dideoxy-D-glucose <=> CDP-3,6-dideoxy-D-mannose (R04266, EC 5.1.3.10). Catalysed by CDP-paratose 2-epimerase: RlegWSM1455_22140.

## Reaction sequence 9 (genes listed for only part of it)
1) 1,6-Anhydro-N-acetyl-beta-muramate => N-Acetylmuramic acid 6-phosphate. ATP + 1,6-Anhydro-N-acetyl-beta-muramate + H2O <=> ADP + N-Acetylmuramic acid 6-phosphate (R12755, EC 2.7.1.170). Catalysed by anhydro-N-acetylmuramic acid kinase: RlegWSM1455_10680.
2) N-Acetylmuramic acid 6-phosphate => N-Acetylmuramate. Reaction R11785. No gene is listed for this step.
3) N-Acetylmuramate => N-Acetylmuramic acid alpha-1-phosphate. N-Acetylmuramate + ATP <=> N-Acetylmuramic acid alpha-1-phosphate + ADP (R11024, EC 2.7.1.221). Catalysed by N-acetylmuramate 1-kinase: tsaE (RlegWSM1455_21510).
4) N-Acetylmuramic acid alpha-1-phosphate => UDP-N-acetylmuramate. N-Acetylmuramic acid alpha-1-phosphate + UTP <=> UDP-N-acetylmuramate + Diphosphate (R11025, EC 2.7.7.99). Catalysed by N-acetyl-alpha-D-muramate 1-phosphate uridylyltransferase: RlegWSM1455_21505.

## Reaction sequence 10 (genes listed for only part of it)
1) UDP-N-acetyl-alpha-D-glucosamine => UDP-2-acetamido-2,6-dideoxy-beta-L-arabino-hexos-4-ulose. UDP-N-acetyl-alpha-D-glucosamine <=> UDP-2-acetamido-2,6-dideoxy-beta-L-arabino-hexos-4-ulose + H2O (R09697, EC 4.2.1.115). Catalysed by UDP-N-acetylglucosamine 4,6-dehydratase: RlegWSM1455_02100.
2) UDP-2-acetamido-2,6-dideoxy-beta-L-arabino-hexos-4-ulose => UDP-2-acetamido-2,6-dideoxy-beta-L-lyxo-4-hexulose. Reaction R12553. No gene is listed for this step.
3) UDP-2-acetamido-2,6-dideoxy-beta-L-lyxo-4-hexulose => UDP-2-acetamido-2,6-dideoxy-beta-L-talose. Reaction R12552. No gene is listed for this step.
4) UDP-2-acetamido-2,6-dideoxy-beta-L-talose <=> UDP-N-acetyl-beta-L-fucosamine (R10676, EC 5.1.3.28). Catalysed by UDP-N-acetyl-L-fucosamine synthase: wecB (RlegWSM1455_02095).

## Further reactions
- UDP-N-acetyl-alpha-D-glucosamine => UDP-N-acetyl-2-amino-2-deoxy-D-glucuronate. UDP-N-acetyl-alpha-D-glucosamine + 2 NAD+ + H2O <=> UDP-N-acetyl-2-amino-2-deoxy-D-glucuronate + 2 NADH + 2 H+ (R00421, EC 1.1.1.136). Catalysed by UDP-N-acetyl-D-glucosamine dehydrogenase: RlegWSM1455_29400.
- dTDP-4-oxo-6-deoxy-D-glucose <=> dTDP-4-dehydro-beta-L-rhamnose (R06514, EC 5.1.3.13). Catalysed by dTDP-4-dehydrorhamnose 3,5-epimerase: rfbC (RlegWSM1455_22885).
- dTDP-4-dehydro-beta-L-rhamnose => dTDP-L-rhamnose. dTDP-L-rhamnose + NADP+ <=> dTDP-4-dehydro-beta-L-rhamnose + NADPH + H+ (R02777, EC 1.1.1.133). Catalysed by dTDP-4-dehydrorhamnose reductase: RlegWSM1455_02105.
- N-Acetyl-D-glucosamine => N-Acetyl-D-glucosamine 6-phosphate. ATP + N-Acetyl-D-glucosamine <=> ADP + N-Acetyl-D-glucosamine 6-phosphate (R01201, EC 2.7.1.59). Catalysed by N-acetylglucosamine kinase: RlegWSM1455_18940.
- UDP-glucuronate <=> UDP-D-galacturonate (R01385, EC 5.1.3.6). Catalysed by UDP-glucuronate 4-epimerase: RlegWSM1455_16305.
- UDP-N-acetyl-alpha-D-glucosamine <=> UDP-N-acetyl-D-mannosamine (R00420, EC 5.1.3.14). Catalysed by UDP-N-acetylglucosamine 2-epimerase (non-hydrolysing): wecB.
- UDP-glucose <=> UDP-alpha-D-galactose (R00291, EC 5.1.3.2). Catalysed by UDP-glucose 4-epimerase: galE (RlegWSM1455_01190), RlegWSM1455_17865, galE (RlegWSM1455_21005), RlegWSM1455_32135.
- D-Glucose 1-phosphate => ADP-glucose. ATP + D-Glucose 1-phosphate <=> Diphosphate + ADP-glucose (R00948, EC 2.7.7.27). Catalysed by glucose-1-phosphate adenylyltransferase: glgC (RlegWSM1455_18445).
- dTDP-6-deoxy-beta-L-talose <=> dTDP-L-rhamnose (R10279, EC 5.1.3.25). Catalysed by dTDP-L-rhamnose 4-epimerase: RlegWSM1455_22135.
- alpha-D-Glucose 6-phosphate <=> D-Fructose 6-phosphate (R13199, EC 5.3.1.9). Catalysed by glucose-6-phosphate isomerase: pgi (RlegWSM1455_00695).
- UDP-glucose => UDP-6-sulfoquinovose. UDP-glucose + Sulfite <=> UDP-6-sulfoquinovose + H2O (R05775, EC 3.13.1.1). Catalysed by UDP-sulfoquinovose synthase: RlegWSM1455_17720.
- N-Acetyl-D-glucosamine => N-Acetyl-alpha-D-glucosamine 1-phosphate. N-Acetyl-D-glucosamine + ATP <=> N-Acetyl-alpha-D-glucosamine 1-phosphate + ADP (R08968, EC 2.7.1.162, 2.7.1.-). Catalysed by N-acetylmuramate 1-kinase: tsaE.
- D-Fructose => D-Fructose 6-phosphate. ATP + D-Fructose <=> ADP + D-Fructose 6-phosphate (R00760, EC 2.7.1.4). Catalysed by fructokinase: RlegWSM1455_00685.

Name of this pathway: Biosynthesis of nucleotide sugars - Rhizobium laguerreae
KEGG pathway rlw01250
Class: Pathway map

## Modules complete in this genome
- UDP-Glc biosynthesis, Glc => UDP-Glc (M00549)
- UDP-GlcNAc biosynthesis, prokaryotes, Fru-6P => UDP-GlcNAc (M00909)
- UDP-MurNAc biosynthesis, Fru-6P => UDP-MurNAc (M00995)
- GDP-L-Fuc biosynthesis, GDP-Man => GDP-L-Fuc (M01016)
- UDP-Xyl/L-Ara biosynthesis, UDP-Glc => UDP-Xyl => UDP-L-Ala (M00997)
- UDP-GlcA/GalA biosynthesis, UDP-Glc => UDP-GlcA => UDP-GalA (M00999)
- UDP-QuiNAc biosynthesis, UDP-GlcNAc => UDP-QuiNAc (M01009)
